iNF518 (Fxe/biomodels): Cell Envelope Biosynthesis
Organism: Lactococcus lactis
4 reactions and 4 genes.

reaction | equation | compartment | EC | gene rule | PMID
glucose 1 phosphate thymidylyltransferase | dTTP + D Glucose 1 phosphate + H => dTDPglucose + Diphosphate | cytoplasm | - | llmg_0206 | -
dTDPglucose 4 6 dehydratase | dTDPglucose => dTDP 4 dehydro 6 deoxy D glucose + H2O | cytoplasm | 4.2.1.46 | llmg_0209 | -
dTDP 4 dehydrorhamnose 3 5 epimerase | dTDP 4 dehydro 6 deoxy D glucose <=> dTDP 4 dehydro 6 deoxy L mannose | cytoplasm | 5.1.3.13 | llmg_0207 | -
UDPgalactopyranose mutase | UDPgalactose => UDP D galacto 1 4 furanose | cytoplasm | 5.4.99.9 | llmg_0224 | -

Genes: llmg_0206, llmg_0207, llmg_0209, llmg_0224